Lactobacillus rhamnosus strain Lrh21 (Tjmoutinho/Lactobacillus): Reactions with no subsystem (part 1 of 2)
Organism: Lacticaseibacillus rhamnosus
296 reactions and 220 genes.

1. N-Acyl-L-aspartate amidohydrolase, EC 3.5.1.15
   H2O + N-Acyl-L-aspartate ⇌ L-Aspartate + Carboxylic acid  (cytosol)
   Genes: 47715_._161_._peg_._1206

2. aminopeptidase, EC 3.4.13.18
   H2O + gly-asp-L ⇌ Glycine + L-Aspartate  (cytosol)
   Genes: 47715_._161_._peg_._2824 or (47715_._161_._peg_._196 or 47715_._161_._peg_._2167)

3. Gly-Phe aminopeptidase, EC 3.4.11.2
   H2O + Gly-Phe ⇌ Glycine + L-Phenylalanine  (cytosol)
   Genes: 47715_._161_._peg_._2824 or (47715_._161_._peg_._196 or 47715_._161_._peg_._2167)

4. aminopeptidase, EC 3.4.13.18
   H2O + L-alanylglycine ⇌ Glycine + L-Alanine  (cytosol)
   Genes: 47715_._161_._peg_._2824 or (47715_._161_._peg_._196 or 47715_._161_._peg_._2167)

5. Gly-Try aminopeptidase, EC 3.4.11.2
   H2O + Gly-Tyr ⇌ Glycine + L-Tyrosine  (cytosol)
   Genes: 47715_._161_._peg_._2824 or (47715_._161_._peg_._196 or 47715_._161_._peg_._2167)

6. aminopeptidase, EC 3.4.13.18
   H2O + Gly-Gln ⇌ Glycine + L-Glutamine  (cytosol)
   Genes: 47715_._161_._peg_._2824 or (47715_._161_._peg_._196 or 47715_._161_._peg_._2167)

7. Gly-Cys aminopeptidase, EC 3.4.11.2
   H2O + Gly-Cys ⇌ Glycine + L-Cysteine  (cytosol)
   Genes: 47715_._161_._peg_._2824 or (47715_._161_._peg_._196 or 47715_._161_._peg_._2167)

8. methionyl aminopeptidase
   H2O + gly-glu-L ⇌ L-Glutamate + Glycine  (cytosol)
   Genes: 47715_._161_._peg_._2824 or (47715_._161_._peg_._196 or 47715_._161_._peg_._2167)

9. 10-Formyltetrahydrofolate:L-glutamate ligase (ADP-forming), EC 6.3.2.12, 6.3.2.17
   ATP + L-Glutamate + 10-Formyltetrahydrofolate → ADP + Phosphate + H+ + 10-Formyl-THF-L-glutamate  (cytosol)
   Genes: 47715_._161_._peg_._2332 and 47715_._161_._peg_._2332

10. methionyl aminopeptidase
   H2O + ala-L-glu-L ⇌ L-Glutamate + L-Alanine  (cytosol)
   Genes: 47715_._161_._peg_._2824 or (47715_._161_._peg_._196 or 47715_._161_._peg_._2167)

11. 4-Hydroxy-L-glutamate:2-oxoglutarate aminotransferase, EC 2.6.1.23
   2-Oxoglutarate + 4-Hydroxy-L-glutamate ⇌ L-Glutamate + 4-Hydroxy-2-oxoglutarate  (cytosol)
   Genes: 47715_._161_._peg_._1149 or 47715_._161_._peg_._2168

12. ATP:L-glutamate 1-phosphotransferase, EC 2.7.2.13
   ATP + L-Glutamate + H+ ⇌ ADP + L-Glutamyl 1-phosphate  (cytosol)
   Genes: 47715_._161_._peg_._636

13. GramPositiveBiomass auto biomass
   41.2914 ATP + 0.00793966 NAD + 0.00793966 NADP + 0.00793966 CoA + 0.00793966 FAD + 0.00793966 Pyridoxal phosphate + 0.00793966 S-Adenosyl-L-methionine + 0.261005 L-Glutamate + 0.00793966 Heme + 0.00793966 Mn2+ + 0.409331 Glycine + 0.00793966 Zn2+ + 0.267561 L-Alanine + 0.0424026 GTP + 0.323695 L-Lysine + 0.148326 L-Aspartate + 0.00793966 GSH + 0.00793966 Sulfate + 0.193398 L-Arginine + 0.0261242 CTP + 0.261005 L-Glutamine + 0.216753 L-Serine + 0.00793966 TPP + 0.00793966 Cu2+ + 0.113498 L-Methionine + 0.0282247 UTP + 0.00793966 Ca2+ + 0.0544956 L-Tryptophan + 0.176189 L-Phenylalanine + 41.257 H+ + 0.11104 L-Tyrosine + 0.056954 L-Cysteine + 0.00793966 Tetrahydrofolate + 0.00793966 Cl- + 0.34746 L-Leucine + 0.0143321 dATP + 0.00793966 Putrescine + 0.0819482 L-Histidine + 0.161028 L-Proline + 0.148326 L-Asparagine + 0.00793966 Co2+ + 0.307716 L-Valine + 0.186842 L-Threonine + 0.00793966 Calomide + 0.00793966 10-Formyltetrahydrofolate + 0.00793966 K+ + 0.00793966 Riboflavin + 0.0125422 dGTP + 0.00793966 Mg + 0.00793966 Spermidine + 0.270429 L-Isoleucine + 0.00793966 5-Methyltetrahydrofolate + 0.0125422 dCTP + 0.0143321 TTP + 0.00793966 Siroheme + 0.00180606 Bactoprenyl diphosphate + 0.00793966 Fe2+ + 0.00793966 fe3 + 0.00180606 tcam + 0.00793966 ACP + 0.00793966 2-Demethylmenaquinone 8 + 0.00793966 Menaquinone 8 + 0.00858713 phosphatidylethanolamine dioctadecanoyl + 0.00858713 Phosphatidylglycerol dioctadecanoyl + 0.00793966 Ubiquinone-8 + 0.00180606 Peptidoglycan polymer (n subunits) + 0.00180606 glycerol teichoic acid (n=45), linked, unsubstituted + 0.00180606 glycerol teichoic acid (n=45), linked, D-ala substituted + 0.00180606 glycerol teichoic acid (n=45), linked, glucose substituted + 0.00858713 Diisoheptadecanoylphosphatidylethanolamine + 0.00858713 Dianteisoheptadecanoylphosphatidylethanolamine + 0.00858713 Diisoheptadecanoylphosphatidylglycerol + 0.00858713 Dianteisoheptadecanoylphosphatidylglycerol + 0.00180606 Stearoyllipoteichoic acid (n=24), linked, unsubstituted + 0.00180606 Isoheptadecanoyllipoteichoic acid (n=24), linked, unsubstituted + 0.00180606 Anteisoheptadecanoyllipoteichoic acid (n=24), linked, unsubstituted + 0.00180606 Stearoyllipoteichoic acid (n=24), linked, glucose substituted + 0.00180606 Isoheptadecanoyllipoteichoic acid (n=24), linked, glucose substituted + 0.00180606 Anteisoheptadecanoyllipoteichoic acid (n=24), linked, glucose substituted + 0.00180606 Stearoyllipoteichoic acid (n=24), linked, N-acetyl-D-glucosamine + 0.00180606 Isoheptadecanoyllipoteichoic acid (n=24), linked, N-acetyl-D-glucosamine + 0.00180606 Anteisoheptadecanoyllipoteichoic acid (n=24), linked, N-acetyl-D-glucosamine + 0.00180606 Stearoyllipoteichoic acid (n=24), linked, D-alanine substituted + 0.00180606 Isoheptadecanoyllipoteichoic acid (n=24), linked, D-alanine substituted + 0.00180606 Anteisoheptadecanoyllipoteichoic acid (n=24), linked, D-alanine substituted + 0.00858713 Stearoylcardiolipin (B. subtilis) + 0.00858713 Isoheptadecanoylcardiolipin (B. subtilis) + 0.00858713 Anteisoheptadecanoylcardiolipin (B. subtilis) + Protein biosynthesis + DNA replication + RNA transcription → 45.354 H2O + 41.257 ADP + 41.2491 Phosphate + 0.184895 PPi + 0.00793966 Dimethylbenzimidazole + 0.00793966 Cobinamide + Biomass + 0.00793966 apo-ACP + 0.00722423 Peptidoglycan polymer (n-1 subunits)  (cytosol)

14. Peptidoglycan subunit synthesis
   Undecaprenyl-diphospho-N-acetylmuramoyl--N-acetylglucosamine-L-ala-D-glu-meso-2-6-diaminopimeloyl-D-ala-D-ala + Peptidoglycan polymer (n-1 subunits) ⇌ Bactoprenyl diphosphate + Peptidoglycan polymer (n subunits)  (cytosol)
   Genes: 47715_._161_._peg_._102 or 47715_._161_._peg_._1144 or 47715_._161_._peg_._1745

15. Teichoic acid (D-alanine substituted) export, EC 3.6.3.40
   Prenol-45n teichoic acid-alanine substituted + Peptidoglycan polymer (n-1 subunits) → H+ + Undecaprenylphosphate + glycerol teichoic acid (n=45), linked, D-ala substituted  (cytosol)

16. Teichoic acid (unsubstituted) export, EC 3.6.3.40
   Prenol-45n teichoic acid + Peptidoglycan polymer (n-1 subunits) → H+ + Undecaprenylphosphate + glycerol teichoic acid (n=45), linked, unsubstituted  (cytosol)

17. Teichoic acid (glucose substituted) export, EC 3.6.3.40
   Prenol-45n teichoic acid-glucose substituted + Peptidoglycan polymer (n-1 subunits) → H+ + Undecaprenylphosphate + glycerol teichoic acid (n=45), linked, glucose substituted  (cytosol)

18. methionyl aminopeptidase
   H2O + ala-L-Thr-L ⇌ L-Alanine + L-Threonine  (cytosol)
   Genes: 47715_._161_._peg_._2824 or (47715_._161_._peg_._196 or 47715_._161_._peg_._2167)

19. aminopeptidase, EC 3.4.13.18
   H2O + Ala-Gln ⇌ L-Alanine + L-Glutamine  (cytosol)
   Genes: 47715_._161_._peg_._2824 or (47715_._161_._peg_._196 or 47715_._161_._peg_._2167)

20. aminopeptidase, EC 3.4.13.18
   H2O + ala-L-asp-L ⇌ L-Alanine + L-Aspartate  (cytosol)
   Genes: 47715_._161_._peg_._2824 or (47715_._161_._peg_._196 or 47715_._161_._peg_._2167)

21. aminopeptidase, EC 3.4.13.18
   H2O + Ala-His ⇌ L-Alanine + L-Histidine  (cytosol)
   Genes: 47715_._161_._peg_._2824 or (47715_._161_._peg_._196 or 47715_._161_._peg_._2167)

22. methionyl aminopeptidase
   H2O + H+ + met-L-ala-L ⇌ L-Alanine + L-Methionine  (cytosol)
   Genes: 47715_._161_._peg_._2824 or (47715_._161_._peg_._196 or 47715_._161_._peg_._2167)

23. aminopeptidase, EC 3.4.13.18
   H2O + Gly-Met ⇌ Glycine + L-Methionine  (cytosol)
   Genes: 47715_._161_._peg_._2824 or (47715_._161_._peg_._196 or 47715_._161_._peg_._2167)

24. Gly-Leu aminopeptidase, EC 3.4.11.2
   H2O + Gly-Leu ⇌ Glycine + L-Leucine  (cytosol)
   Genes: 47715_._161_._peg_._2824 or (47715_._161_._peg_._196 or 47715_._161_._peg_._2167)

25. Glycodeoxycholate amidohydrolase, EC 3.5.1.24
   H2O + Glycodeoxycholate ⇌ Glycine + Deoxycholate  (cytosol)
   Genes: 47715_._161_._peg_._2679

26. methionyl aminopeptidase
   H2O + gly-asn-L ⇌ Glycine + L-Asparagine  (cytosol)
   Genes: 47715_._161_._peg_._2824 or (47715_._161_._peg_._196 or 47715_._161_._peg_._2167)

27. Taurodeoxycholate amidohydrolase, EC 3.5.1.24
   H2O + Taurodeoxycholate ⇌ Taurine + Deoxycholate  (cytosol)
   Genes: 47715_._161_._peg_._2679

28. N(alpha)-Benzyloxycarbonyl-L-leucine urethanehydrolase, EC 3.5.1.64
   H2O + H+ + N(alpha)-Benzyloxycarbonyl-L-leucine ⇌ CO2 + L-Leucine + Phenylcarbinol  (cytosol)
   Genes: 47715_._161_._peg_._2625

29. L-Histidinol:NAD+ oxidoreductase, EC 1.1.1.23
   H2O + 2 NAD + L-Histidinol ⇌ 2 NADH + 3 H+ + L-Histidine  (cytosol)
   Genes: 47715_._161_._peg_._1100

30. thiazole phosphate synthesis
   ATP + L-Tyrosine + L-Cysteine + 1-deoxy-D-xylulose5-phosphate → H2O + CO2 + PPi + AMP + L-Alanine + 2 H+ + 4-Methyl-5--2-phosphoethyl-thiazole + 4-Hydroxy-benzylalcohol  (cytosol)
   Genes: 47715_._161_._peg_._2644

31. O-Acylcarnitine acylhydrolase, EC 3.1.1.28
   H2O + O-Acylcarnitine ⇌ Carboxylic acid + H+ + Carnitine  (cytosol)
   Genes: 47715_._161_._peg_._708

32. Acyl-CoA hydrolase, EC 3.1.2.18, 3.1.2.19, 3.1.2.20
   H2O + Acyl-CoA ⇌ CoA + Carboxylic acid + 2 H+  (cytosol)
   Genes: 47715_._161_._peg_._2409

33. palmitoyl-lipoteichoic acid synthesis (n=24), linked, glucose substituted, EC 2.4.1.52
   24 UDP-glucose + Palmitoyllipoteichoic acid (n=24), linked, unsubstituted ⇌ 24 UDP + Palmitoyllipoteichoic acid (n=24), linked, glucose substituted  (cytosol)
   Genes: 47715_._161_._peg_._2170 or 47715_._161_._peg_._2171 or 47715_._161_._peg_._2394 or 47715_._161_._peg_._2395 or 47715_._161_._peg_._2748 or 47715_._161_._peg_._2749

34. FACOAL160(ISO), EC 6.2.1.3
   ATP + CoA + fa6 → PPi + AMP + fa6coa  (cytosol)
   Genes: 47715_._161_._peg_._1366

35. 14-methyl-pentadecanoyl-ACP:[acyl-carrier-protein] transferase, EC 2.3.1.0
   CoA + 2 H+ + 14-methyl-pentadecanoyl-ACP ⇌ fa6coa + ACP  (cytosol)
   Genes: 47715_._161_._peg_._360

36. [Acyl-carrier-protein] acetyltransferase
   CoA + Myristoyl-ACP ⇌ Myristoyl-CoA + ACP  (cytosol)
   Genes: 47715_._161_._peg_._360

37. stearyl-ACP:[acyl-carrier-protein] transferase, EC 2.3.1.3
   CoA + H+ + Octodecanoyl-ACP ⇌ strcoa + ACP  (cytosol)
   Genes: 47715_._161_._peg_._360

38. 13-methyl-tetra-decanoyl-ACP:[acyl-carrier-protein] transferase, EC 2.3.1.0
   CoA + 2 H+ + 13-methyl-tetra-decanoyl-ACP ⇌ fa3coa + ACP  (cytosol)
   Genes: 47715_._161_._peg_._360

39. 2-methylbutanoyl-CoA:[acyl-carrier-protein] transferase, EC 2.3.1.0
   2-Methylbutyryl-CoA + ACP ⇌ CoA + H+ + 2-methylbutyryl-ACP  (cytosol)
   Genes: 47715_._161_._peg_._360

40. 4-methyl-3-oxo-hexanoyl-ACP:malonyl-[acyl-carrier-protein] C-acyltransferase (decarboxylating), EC 2.3.1.0
   Malonyl-acyl-carrierprotein- + 2-methylbutyryl-ACP → CO2 + ACP + 4-methyl-3-oxo-hexanoyl-ACP  (cytosol)
   Genes: (47715_._161_._peg_._357 or 47715_._161_._peg_._358) and 47715_._161_._peg_._363

41. 2-methylpropionyl-CoA:[acyl-carrier-protein] transferase, EC 2.3.1.0
   Isobutyryl-CoA + ACP ⇌ CoA + H+ + isobutyryl-ACP  (cytosol)
   Genes: 47715_._161_._peg_._360

42. 2-methylpropionyl-ACP:malonyl-[acyl-carrier-protein] C-acyltransferase (decarboxylating), EC 2.3.1.0
   Malonyl-acyl-carrierprotein- + isobutyryl-ACP → CO2 + ACP + 4-methyl-3-oxo-pentanoyl-ACP  (cytosol)
   Genes: (47715_._161_._peg_._357 or 47715_._161_._peg_._358) and 47715_._161_._peg_._363

43. 14-methyl-hexa-decanoyl-ACP:[acyl-carrier-protein] transferase, EC 2.3.1.0
   CoA + 2 H+ + 14-methyl-hexa-decanoyl-ACP ⇌ fa12coa + ACP  (cytosol)
   Genes: 47715_._161_._peg_._360

44. anteisoheptadecanoyl-1-acylglycerol-3-phosphate O-acyltransferase, EC 2.3.1.51
   fa12coa + 1-anteisoheptadecanoyl-sn-glycerol 3-phosphate → CoA + H+ + 1,2-dianteisoheptadecanoyl-sn-glycerol 3-phosphate  (cytosol)

45. anteisoheptadecanoyl-Diacylglycerol kinase, EC 2.7.1.107
   ATP + 1,2-Dianteisoheptadecanoyl-sn-glycerol ⇌ ADP + 1,2-dianteisoheptadecanoyl-sn-glycerol 3-phosphate  (cytosol)
   Genes: 47715_._161_._peg_._2362

46. anteisoheptadecanoyl-phosphatidate cytidylyltransferase, EC 2.7.7.41
   CTP + 1,2-dianteisoheptadecanoyl-sn-glycerol 3-phosphate ⇌ PPi + H+ + CDP-1,2-dianteisoheptadecanoylglycerol  (cytosol)
   Genes: 47715_._161_._peg_._261

47. anteisoheptadecanoyl-CDPdiacylglycerol:sn-glycerol-3-phosphate 3-phosphatidyltransferase, EC 2.7.8.5
   Glycerol-3-phosphate + CDP-1,2-dianteisoheptadecanoylglycerol ⇌ CMP + Dianteisoheptadecanoylphosphatidylglycerophosphate  (cytosol)
   Genes: 47715_._161_._peg_._692

48. anteisoheptadecanoyl-Phosphatidylglycerophosphate phosphohydrolase, EC 3.1.3.27
   H2O + Dianteisoheptadecanoylphosphatidylglycerophosphate → Phosphate + H+ + Dianteisoheptadecanoylphosphatidylglycerol  (cytosol)

49. anteisoheptadecanoyl-cardiolipin synthase
   2 Dianteisoheptadecanoylphosphatidylglycerol → Glycerol + Anteisoheptadecanoylcardiolipin (B. subtilis)  (cytosol)

50. Glycerophosphodiester phosphodiesterase (Glycerophosphoglycerol), EC 3.1.4.46
   H2O + Glycerophosphoglycerol ⇌ H+ + Glycerol-3-phosphate + Glycerol  (cytosol)
   Genes: 47715_._161_._peg_._1208 or 47715_._161_._peg_._1750 or 47715_._161_._peg_._95

51. isopentadecanoyl-CDPdiacylglycerol:sn-glycerol-3-phosphate 3-phosphatidyltransferase, EC 2.7.8.5
   Glycerol-3-phosphate + CDP-1,2-diisopentadecanoylglycerol ⇌ CMP + Diisopentadecanoylphosphatidylglycerophosphate  (cytosol)
   Genes: 47715_._161_._peg_._692

52. anteisopentadecanoyl-CDPdiacylglycerol:sn-glycerol-3-phosphate 3-phosphatidyltransferase, EC 2.7.8.5
   Glycerol-3-phosphate + CDP-1,2-dianteisopentadecanoylglycerol ⇌ CMP + Dianteisopentadecanoylphosphatidylglycerophosphate  (cytosol)
   Genes: 47715_._161_._peg_._692

53. Phosphatidylglycerol synthase (n-C16:0), EC 2.7.8.5
   Glycerol-3-phosphate + CDP-1,2-dihexadecanoylglycerol ⇌ CMP + Phosphatidylglycerophosphate dihexadecanoyl  (cytosol)
   Genes: 47715_._161_._peg_._692

54. Phosphatidylglycerol synthase (n-C18:1), EC 2.7.8.5
   Glycerol-3-phosphate + CDP-1,2-dioctadec-11-enoylglycerol ⇌ CMP + Phosphatidylglycerophosphate dioctadec-11-enoyl  (cytosol)
   Genes: 47715_._161_._peg_._692

55. isohexadecanoyl-CDPdiacylglycerol:sn-glycerol-3-phosphate 3-phosphatidyltransferase, EC 2.7.8.5
   Glycerol-3-phosphate + CDP-1,2-diisohexadecanoylglycerol ⇌ CMP + Diisohexadecanoylphosphatidylglycerophosphate  (cytosol)
   Genes: 47715_._161_._peg_._692

56. glycerol-3-phosphate dehydrogenase (menaquinone-8), EC 1.1.99.5
   Glycerol-3-phosphate + Menaquinone 8 → Glycerone-phosphate + Menaquinol 8  (cytosol)
   Genes: 47715_._161_._peg_._962

57. Phosphatidylglycerol synthase (n-C18:0), EC 2.7.8.5
   Glycerol-3-phosphate + CDP-1,2-dioctadecanoylglycerol ⇌ CMP + Phosphatidylglycerophosphate dioctadecanoyl  (cytosol)
   Genes: 47715_._161_._peg_._692

58. Phosphatidylglycerol synthase (n-C14:1), EC 2.7.8.5
   Glycerol-3-phosphate + CDP-1,2-ditetradec-7-enoylglycerol ⇌ CMP + Phosphatidylglycerophosphate ditetradec-7-enoyl  (cytosol)
   Genes: 47715_._161_._peg_._692

59. Phosphatidylglycerol synthase (n-C14:0), EC 2.7.8.5
   Glycerol-3-phosphate + CDP-1,2-ditetradecanoylglycerol ⇌ CMP + Phosphatidylglycerophosphate ditetradecanoyl  (cytosol)
   Genes: 47715_._161_._peg_._692

60. isoheptadecanoyl-CDPdiacylglycerol:sn-glycerol-3-phosphate 3-phosphatidyltransferase, EC 2.7.8.5
   Glycerol-3-phosphate + CDP-1,2-diisoheptadecanoylglycerol ⇌ CMP + Diisoheptadecanoylphosphatidylglycerophosphate  (cytosol)
   Genes: 47715_._161_._peg_._692

61. isoheptadecanoyl-Phosphatidylglycerophosphate phosphohydrolase, EC 3.1.3.27
   H2O + Diisoheptadecanoylphosphatidylglycerophosphate → Phosphate + H+ + Diisoheptadecanoylphosphatidylglycerol  (cytosol)

62. isoheptadecanoyl-cardiolipin synthase
   2 Diisoheptadecanoylphosphatidylglycerol → Glycerol + Isoheptadecanoylcardiolipin (B. subtilis)  (cytosol)

63. isotetradecanoyl-CDPdiacylglycerol:sn-glycerol-3-phosphate 3-phosphatidyltransferase, EC 2.7.8.5
   Glycerol-3-phosphate + CDP-1,2-diisotetradecanoylglycerol ⇌ CMP + Diisotetradecanoylphosphatidylglycerophosphate  (cytosol)
   Genes: 47715_._161_._peg_._692

64. Phosphatidylglycerol synthase (n-C12:0), EC 2.7.8.5
   Glycerol-3-phosphate + CDP-1,2-didodecanoylglycerol ⇌ CMP + Phosphatidylglycerophosphate didodecanoyl  (cytosol)
   Genes: 47715_._161_._peg_._692

65. Phosphatidylglycerol synthase (n-C16:1), EC 2.7.8.5
   Glycerol-3-phosphate + CDP-1,2-dihexadec-9-enoylglycerol ⇌ CMP + Phosphatidylglycerophosphate dihexadec-9-enoyl  (cytosol)
   Genes: 47715_._161_._peg_._692

66. Lysophospholipase L2 (2-acylglycerophosphotidate, n-C18:0), EC 3.1.1.5
   2 H+ + Glycerol-3-phosphate + ocdca → H2O + 2-octadecanoyl-sn-glycerol 3-phosphate  (cytosol)

67. Phospholipase A1 (phosphatidate, n-C18:0) (periplasm), EC 3.1.1.32
   H+ + ocdca + 2-octadecanoyl-sn-glycerol 3-phosphate → H2O + 1,2-dioctadecanoyl-sn-glycerol 3-phosphate  (cytosol)

68. CDP-diacylglycerol synthetase (n-C18:0), EC 2.7.7.41
   CTP + 1,2-dioctadecanoyl-sn-glycerol 3-phosphate ⇌ PPi + H+ + CDP-1,2-dioctadecanoylglycerol  (cytosol)
   Genes: 47715_._161_._peg_._261

69. diacylglycerol kinase (n-C18:0), EC 2.7.1.107
   ATP + 1,2-Diacyl-sn-glycerol dioctadecanoyl ⇌ ADP + 1,2-dioctadecanoyl-sn-glycerol 3-phosphate  (cytosol)
   Genes: 47715_._161_._peg_._2362

70. isoheptadecanoyl-glycerol-3-phosphate O-acyltransferase, EC 2.3.1.15
   Glycerol-3-phosphate + fa11coa → CoA + 1-isoheptadecanoyl-sn-glycerol 3-phosphate  (cytosol)

71. isoheptadecanoyl-1-acylglycerol-3-phosphate O-acyltransferase, EC 2.3.1.51
   fa11coa + 1-isoheptadecanoyl-sn-glycerol 3-phosphate → CoA + H+ + 1,2-diisoheptadecanoyl-sn-glycerol 3-phosphate  (cytosol)

72. isoheptadecanoyl-Diacylglycerol kinase, EC 2.7.1.107
   ATP + 1,2-Diisoheptadecanoyl-sn-glycerol ⇌ ADP + 1,2-diisoheptadecanoyl-sn-glycerol 3-phosphate  (cytosol)
   Genes: 47715_._161_._peg_._2362

73. isoheptadecanoyl-phosphatidate cytidylyltransferase, EC 2.7.7.41
   CTP + 1,2-diisoheptadecanoyl-sn-glycerol 3-phosphate ⇌ PPi + H+ + CDP-1,2-diisoheptadecanoylglycerol  (cytosol)
   Genes: 47715_._161_._peg_._261

74. isoheptadecanoyl-CDPdiacylglycerol-serine O-phosphatidyltransferase, EC 2.7.8.8
   L-Serine + CDP-1,2-diisoheptadecanoylglycerol → CMP + 2 H+ + Diisoheptadecanoylphosphatidylserine  (cytosol)

75. isoheptadecanoyl-phosphatidylserine decarboxylase, EC 4.1.1.65
   2 H+ + Diisoheptadecanoylphosphatidylserine → CO2 + Diisoheptadecanoylphosphatidylethanolamine  (cytosol)

76. anteisoheptadecanoyl-glycerol-3-phosphate O-acyltransferase, EC 2.3.1.15
   Glycerol-3-phosphate + fa12coa → CoA + 1-anteisoheptadecanoyl-sn-glycerol 3-phosphate  (cytosol)

77. anteisoheptadecanoyl-CDPdiacylglycerol-serine O-phosphatidyltransferase, EC 2.7.8.8
   L-Serine + CDP-1,2-dianteisoheptadecanoylglycerol → CMP + 2 H+ + Dianteisoheptadecanoylphosphatidylserine  (cytosol)

78. anteisoheptadecanoyl-phosphatidylserine decarboxylase, EC 4.1.1.65
   2 H+ + Dianteisoheptadecanoylphosphatidylserine → CO2 + Dianteisoheptadecanoylphosphatidylethanolamine  (cytosol)

79. 12-methyl-tetra-decanoyl-ACP:[acyl-carrier-protein] transferase, EC 2.3.1.0
   CoA + 2 H+ + 12-methyl-tetra-decanoyl-ACP ⇌ fa4coa + ACP  (cytosol)
   Genes: 47715_._161_._peg_._360

80. 12-methyl-tridecanoyl-ACP:[acyl-carrier-protein] transferase, EC 2.3.1.0
   CoA + 2 H+ + 12-methyl-tridecanoyl-ACP ⇌ fa1coa + ACP  (cytosol)
   Genes: 47715_._161_._peg_._360

81. 15-methyl-hexa-decanoyl-ACP:[acyl-carrier-protein] transferase, EC 2.3.1.0
   CoA + 2 H+ + 15-methyl-hexa-decanoyl-ACP ⇌ fa11coa + ACP  (cytosol)
   Genes: 47715_._161_._peg_._360

82. 3-methylbutanoyl-CoA:[acyl-carrier-protein] transferase, EC 2.3.1.0
   Isovaleryl-CoA + ACP ⇌ CoA + H+ + isovaleryl-ACP  (cytosol)
   Genes: 47715_._161_._peg_._360

83. 3-methylbutanoyl-ACP:malonyl-[acyl-carrier-protein] C-acyltransferase (decarboxylating), EC 2.3.1.0
   Malonyl-acyl-carrierprotein- + isovaleryl-ACP → CO2 + ACP + 5-methyl-3-oxo-hexanoyl-ACP  (cytosol)
   Genes: (47715_._161_._peg_._357 or 47715_._161_._peg_._358) and 47715_._161_._peg_._363

84. 5-methyl-3-oxo-hexanoyl-ACP:NADP+ oxidoreductase, EC 1.1.1.0
   NADPH + H+ + 5-methyl-3-oxo-hexanoyl-ACP → NADP + 5-methyl-3-hydroxy-hexanoyl-ACP  (cytosol)

85. 5-methyl-3-hydroxy-hexanoyl-ACP hydro-lyase, EC 4.2.1.0
   5-methyl-3-hydroxy-hexanoyl-ACP → H2O + 5-methyl-trans-hex-2-enoyl-ACP  (cytosol)

86. 5-methyl-trans-hex-2-enoyl-ACP:NADP+ oxidoreductase (A-specific), EC 1.3.1.0
   NADPH + H+ + 5-methyl-trans-hex-2-enoyl-ACP → NADP + 5-methyl-hexanoyl-ACP  (cytosol)

87. 5-methyl-hexanoyl-ACP:malonyl-[acyl-carrier-protein] C-acyltransferase (decarboxylating), EC 2.3.1.0
   Malonyl-acyl-carrierprotein- + 5-methyl-hexanoyl-ACP → CO2 + ACP + 7-methyl-3-oxo-octanoyl-ACP  (cytosol)
   Genes: (47715_._161_._peg_._357 or 47715_._161_._peg_._358) and 47715_._161_._peg_._363

88. 7-methyl-3-oxo-octanoyl-ACP:NADP+ oxidoreductase, EC 1.1.1.0
   NADPH + H+ + 7-methyl-3-oxo-octanoyl-ACP → NADP + 7-methyl-3-hydroxy-octanoyl-ACP  (cytosol)

89. 7-methyl-3-hydroxy-octanoyl-ACP hydro-lyase, EC 4.2.1.0
   7-methyl-3-hydroxy-octanoyl-ACP → H2O + 7-methyl-trans-oct-2-enoyl-ACP  (cytosol)

90. 7-methyl-trans-oct-2-enoyl-ACP:NADP+ oxidoreductase (A-specific), EC 1.3.1.0
   NADPH + H+ + 7-methyl-trans-oct-2-enoyl-ACP → NADP + 7-methyl-octanoyl-ACP  (cytosol)

91. 7-methyl-octanoyl-ACP:malonyl-[acyl-carrier-protein] C-acyltransferase (decarboxylating), EC 2.3.1.0
   Malonyl-acyl-carrierprotein- + 7-methyl-octanoyl-ACP → CO2 + ACP + 9-methyl-3-oxo-decanoyl-ACP  (cytosol)
   Genes: (47715_._161_._peg_._357 or 47715_._161_._peg_._358) and 47715_._161_._peg_._363

92. 9-methyl-3-oxo-decanoyl-ACP:NADP+ oxidoreductase, EC 1.1.1.0
   NADPH + H+ + 9-methyl-3-oxo-decanoyl-ACP → NADP + 9-methyl-3-hydroxy-decanoyl-ACP  (cytosol)

93. 9-methyl-3-hydroxy-decanoyl-ACP hydro-lyase, EC 4.2.1.0
   9-methyl-3-hydroxy-decanoyl-ACP → H2O + 9-methyl-trans-dec-2-enoyl-ACP  (cytosol)

94. 9-methyl-trans-dec-2-enoyl-ACP:NADP+ oxidoreductase (A-specific), EC 1.3.1.0
   NADPH + H+ + 9-methyl-trans-dec-2-enoyl-ACP → NADP + 9-methyl-decanoyl-ACP  (cytosol)

95. 9-methyl-decanoyl-ACP:malonyl-[acyl-carrier-protein] C-acyltransferase (decarboxylating), EC 2.3.1.0
   Malonyl-acyl-carrierprotein- + 9-methyl-decanoyl-ACP → CO2 + ACP + 11-methyl-3-oxo-dodecanoyl-ACP  (cytosol)
   Genes: (47715_._161_._peg_._357 or 47715_._161_._peg_._358) and 47715_._161_._peg_._363

96. 11-methyl-3-oxo-dodecanoyl-ACP:NADP+ oxidoreductase, EC 1.1.1.0
   NADPH + H+ + 11-methyl-3-oxo-dodecanoyl-ACP → NADP + 11-methyl-3-hydroxy-dodecanoyl-ACP  (cytosol)

97. 11-methyl-3-hydroxy-dodecanoyl-ACP hydro-lyase, EC 4.2.1.0
   11-methyl-3-hydroxy-dodecanoyl-ACP → H2O + 11-methyl-trans-dodec-2-enoyl-ACP  (cytosol)

98. 11-methyl-trans-dodec-2-enoyl-ACP:NADP+ oxidoreductase (A-specific), EC 1.3.1.0
   NADPH + H+ + 11-methyl-trans-dodec-2-enoyl-ACP → NADP + 11-methyl-dodecanoyl-ACP  (cytosol)

99. 11-methyl-dodecanoyl-ACP:malonyl-[acyl-carrier-protein] C-acyltransferase (decarboxylating), EC 2.3.1.0
   Malonyl-acyl-carrierprotein- + 11-methyl-dodecanoyl-ACP → CO2 + ACP + 13-methyl-3-oxo-tetra-decanoyl-ACP  (cytosol)
   Genes: (47715_._161_._peg_._357 or 47715_._161_._peg_._358) and 47715_._161_._peg_._363

100. 13-methyl-3-oxo-tetra-decanoyl-ACP:NADP+ oxidoreductase, EC 1.1.1.0
   NADPH + H+ + 13-methyl-3-oxo-tetra-decanoyl-ACP → NADP + 13-methyl-3-hydroxy-tetra-decanoyl-ACP  (cytosol)

101. 13-methyl-3-hydroxy-tetra-decanoyl-ACP hydro-lyase, EC 4.2.1.0
   13-methyl-3-hydroxy-tetra-decanoyl-ACP → H2O + 13-methyl-trans-tetra-dec-2-enoyl-ACP  (cytosol)

102. 13-methyl-trans-tetra-dec-2-enoyl-ACP:NADP+ oxidoreductase (A-specific), EC 1.3.1.0
   NADPH + H+ + 13-methyl-trans-tetra-dec-2-enoyl-ACP → NADP + 13-methyl-tetra-decanoyl-ACP  (cytosol)

103. 13-methyl-tetra-decanoyl-ACP:malonyl-[acyl-carrier-protein] C-acyltransferase (decarboxylating), EC 2.3.1.0
   Malonyl-acyl-carrierprotein- + 13-methyl-tetra-decanoyl-ACP → CO2 + ACP + 15-methyl-3-oxo-hexa-decanoyl-ACP  (cytosol)
   Genes: (47715_._161_._peg_._357 or 47715_._161_._peg_._358) and 47715_._161_._peg_._363

104. 15-methyl-3-oxo-hexa-decanoyl-ACP:NADP+ oxidoreductase, EC 1.1.1.0
   NADPH + H+ + 15-methyl-3-oxo-hexa-decanoyl-ACP → NADP + 15-methyl-3-hydroxy-hexa-decanoyl-ACP  (cytosol)

105. 15-methyl-3-hydroxy-hexa-decanoyl-ACP hydro-lyase, EC 4.2.1.0
   15-methyl-3-hydroxy-hexa-decanoyl-ACP → H2O + 15-methyl-trans-hexa-dec-2-enoyl-ACP  (cytosol)

106. 15-methyl-trans-hexa-dec-2-enoyl-ACP:NADP+ oxidoreductase (A-specific), EC 1.3.1.0
   NADPH + H+ + 15-methyl-trans-hexa-dec-2-enoyl-ACP → NADP + 15-methyl-hexa-decanoyl-ACP  (cytosol)

107. 4-methyl-3-oxo-hexanoyl-ACP:NADP+ oxidoreductase, EC 1.1.1.0
   NADPH + H+ + 4-methyl-3-oxo-hexanoyl-ACP → NADP + 4-methyl-3-hydroxy-hexanoyl-ACP  (cytosol)

108. 4-methyl-3-hydroxy-hexanoyl-ACP hydro-lyase, EC 4.2.1.0
   4-methyl-3-hydroxy-hexanoyl-ACP → H2O + 4-methyl-trans-hex-2-enoyl-ACP  (cytosol)

109. 4-methyl-trans-hex-2-enoyl-ACP:NADP+ oxidoreductase (A-specific), EC 1.3.1.0
   NADPH + H+ + 4-methyl-trans-hex-2-enoyl-ACP → NADP + 4-methyl-hexanoyl-ACP  (cytosol)

110. 4-methyl-hexanoyl-ACP:malonyl-[acyl-carrier-protein] C-acyltransferase (decarboxylating), EC 2.3.1.0
   Malonyl-acyl-carrierprotein- + 4-methyl-hexanoyl-ACP → CO2 + ACP + 6-methyl-3-oxo-octanoyl-ACP  (cytosol)
   Genes: (47715_._161_._peg_._357 or 47715_._161_._peg_._358) and 47715_._161_._peg_._363

111. 6-methyl-3-oxo-octanoyl-ACP:NADP+ oxidoreductase, EC 1.1.1.0
   NADPH + H+ + 6-methyl-3-oxo-octanoyl-ACP → NADP + 6-methyl-3-hydroxy-octanoyl-ACP  (cytosol)

112. 6-methyl-3-hydroxy-octanoyl-ACP hydro-lyase, EC 4.2.1.0
   6-methyl-3-hydroxy-octanoyl-ACP → H2O + 6-methyl-trans-oct-2-enoyl-ACP  (cytosol)

113. 6-methyl-trans-oct-2-enoyl-ACP:NADP+ oxidoreductase (A-specific), EC 1.3.1.0
   NADPH + H+ + 6-methyl-trans-oct-2-enoyl-ACP → NADP + 6-methyl-octanoyl-ACP  (cytosol)

114. 6-methyl-octanoyl-ACP:malonyl-[acyl-carrier-protein] C-acyltransferase (decarboxylating), EC 2.3.1.0
   Malonyl-acyl-carrierprotein- + 6-methyl-octanoyl-ACP → CO2 + ACP + 8-methyl-3-oxo-decanoyl-ACP  (cytosol)
   Genes: (47715_._161_._peg_._357 or 47715_._161_._peg_._358) and 47715_._161_._peg_._363

115. 8-methyl-3-oxo-decanoyl-ACP:NADP+ oxidoreductase, EC 1.1.1.0
   NADPH + H+ + 8-methyl-3-oxo-decanoyl-ACP → NADP + 8-methyl-3-hydroxy-decanoyl-ACP  (cytosol)

116. 8-methyl-3-hydroxy-decanoyl-ACP hydro-lyase, EC 4.2.1.0
   8-methyl-3-hydroxy-decanoyl-ACP → H2O + 8-methyl-trans-dec-2-enoyl-ACP  (cytosol)

117. 8-methyl-trans-dec-2-enoyl-ACP:NADP+ oxidoreductase (A-specific), EC 1.3.1.0
   NADPH + H+ + 8-methyl-trans-dec-2-enoyl-ACP → NADP + 8-methyl-decanoyl-ACP  (cytosol)

118. 8-methyl-decanoyl-ACP:malonyl-[acyl-carrier-protein] C-acyltransferase (decarboxylating), EC 2.3.1.0
   Malonyl-acyl-carrierprotein- + 8-methyl-decanoyl-ACP → CO2 + ACP + 10-methyl-3-oxo-dodecanoyl-ACP  (cytosol)
   Genes: (47715_._161_._peg_._357 or 47715_._161_._peg_._358) and 47715_._161_._peg_._363

119. 10-methyl-3-oxo-dodecanoyl-ACP:NADP+ oxidoreductase, EC 1.1.1.0
   NADPH + H+ + 10-methyl-3-oxo-dodecanoyl-ACP → NADP + 10-methyl-3-hydroxy-dodecanoyl-ACP  (cytosol)

120. 10-methyl-3-hydroxy-dodecanoyl-ACP hydro-lyase, EC 4.2.1.0
   10-methyl-3-hydroxy-dodecanoyl-ACP → H2O + 10-methyl-trans-dodec-2-enoyl-ACP  (cytosol)

121. 10-methyl-trans-dodec-2-enoyl-ACP:NADP+ oxidoreductase (A-specific), EC 1.3.1.0
   NADPH + H+ + 10-methyl-trans-dodec-2-enoyl-ACP → NADP + 10-methyl-dodecanoyl-ACP  (cytosol)

122. 10-methyl-dodecanoyl-ACP:malonyl-[acyl-carrier-protein] C-acyltransferase (decarboxylating), EC 2.3.1.0
   Malonyl-acyl-carrierprotein- + 10-methyl-dodecanoyl-ACP → CO2 + ACP + 12-methyl-3-oxo-tetra-decanoyl-ACP  (cytosol)
   Genes: (47715_._161_._peg_._357 or 47715_._161_._peg_._358) and 47715_._161_._peg_._363

123. 12-methyl-3-oxo-tetra-decanoyl-ACP:NADP+ oxidoreductase, EC 1.1.1.0
   NADPH + H+ + 12-methyl-3-oxo-tetra-decanoyl-ACP → NADP + 12-methyl-3-hydroxy-tetra-decanoyl-ACP  (cytosol)

124. 12-methyl-3-hydroxy-tetra-decanoyl-ACP hydro-lyase, EC 4.2.1.0
   12-methyl-3-hydroxy-tetra-decanoyl-ACP → H2O + 12-methyl-trans-tetra-dec-2-enoyl-ACP  (cytosol)

125. 12-methyl-trans-tetra-dec-2-enoyl-ACP:NADP+ oxidoreductase (A-specific), EC 1.3.1.0
   NADPH + H+ + 12-methyl-trans-tetra-dec-2-enoyl-ACP → NADP + 12-methyl-tetra-decanoyl-ACP  (cytosol)

126. 12-methyl-tetra-decanoyl-ACP:malonyl-[acyl-carrier-protein] C-acyltransferase (decarboxylating), EC 2.3.1.0
   Malonyl-acyl-carrierprotein- + 12-methyl-tetra-decanoyl-ACP → CO2 + ACP + 14-methyl-3-oxo-hexa-decanoyl-ACP  (cytosol)
   Genes: (47715_._161_._peg_._357 or 47715_._161_._peg_._358) and 47715_._161_._peg_._363

127. 14-methyl-3-oxo-hexa-decanoyl-ACP:NADP+ oxidoreductase, EC 1.1.1.0
   NADPH + H+ + 14-methyl-3-oxo-hexa-decanoyl-ACP → NADP + 14-methyl-3-hydroxy-hexa-decanoyl-ACP  (cytosol)

128. 14-methyl-3-hydroxy-hexa-decanoyl-ACP hydro-lyase, EC 4.2.1.0
   14-methyl-3-hydroxy-hexa-decanoyl-ACP → H2O + 14-methyl-trans-hexa-dec-2-enoyl-ACP  (cytosol)

129. 14-methyl-trans-hexa-dec-2-enoyl-ACP:NADP+ oxidoreductase (A-specific), EC 1.3.1.0
   NADPH + H+ + 14-methyl-trans-hexa-dec-2-enoyl-ACP → NADP + 14-methyl-hexa-decanoyl-ACP  (cytosol)

130. DNA replication
   → DNA replication  (cytosol)
   Genes: (47715_._161_._peg_._2531 or 47715_._161_._peg_._2933 or 47715_._161_._peg_._2935) and 47715_._161_._peg_._1068 and 47715_._161_._peg_._1076 and 47715_._161_._peg_._1077 and 47715_._161_._peg_._134 and 47715_._161_._peg_._1430 and 47715_._161_._peg_._1465 and 47715_._161_._peg_._1472 and 47715_._161_._peg_._1473 and 47715_._161_._peg_._1483 and 47715_._161_._peg_._212 and 47715_._161_._peg_._233 and 47715_._161_._peg_._2532 and 47715_._161_._peg_._2533 and 47715_._161_._peg_._2537 and 47715_._161_._peg_._2538 and 47715_._161_._peg_._496 and 47715_._161_._peg_._502 and 47715_._161_._peg_._529

131. ATP:guanidinoethyyl-methyl-phosphate phosphotransferase, EC 2.7.3.7
   ATP + Guanidinoethyl methyl phosphate ⇌ ADP + H+ + N'-Phosphoguanidinoethyl methyl phosphate  (cytosol)
   Genes: 47715_._161_._peg_._1941

132. ATP:D-ribose-5-phosphate 1-phosphotransferase, EC 2.7.1.18
   ATP + H+ + ribose-5-phosphate ⇌ ADP + Ribose 1,5-bisphosphate  (cytosol)
   Genes: 47715_._161_._peg_._1554

133. isopentadecanoyl-lipoteichoic acid synthesis (n=24), linked, glucose substituted, EC 2.4.1.52
   24 UDP-glucose + Isopentadecanoyllipoteichoic acid (n=24), linked, unsubstituted ⇌ 24 UDP + Isopentadecanoyllipoteichoic acid (n=24), linked, glucose substituted  (cytosol)
   Genes: 47715_._161_._peg_._2170 or 47715_._161_._peg_._2171 or 47715_._161_._peg_._2394 or 47715_._161_._peg_._2395 or 47715_._161_._peg_._2748 or 47715_._161_._peg_._2749

134. rxn03463, EC 2.4.99.8
   CMP-N-acetylneuraminate + GT1a ⇌ CMP + H+ + GQ1  (cytosol)
   Genes: 47715_._161_._peg_._203

135. Acylneuraminyl hydrolase, EC 3.2.1.18
   Neu5Ac + GT1b ⇌ H2O + GQ1  (cytosol)
   Genes: 47715_._161_._peg_._2875

136. Lactose galactohydrolase, EC 3.2.1.108, 3.2.1.23
   H2O + LACT ⇌ D-Glucose + Galactose  (cytosol)
   Genes: 47715_._161_._peg_._2176 or 47715_._161_._peg_._2176

137. Maltodextrin glucosidase (maltopentaose)
   H2O + Maltopentaose ⇌ D-Glucose + Maltotetraose  (cytosol)
   Genes: 47715_._161_._peg_._2230 or 47715_._161_._peg_._818 or 47715_._161_._peg_._819

138. D-Glucose-1-phosphate:D-glucose-1-phosphate 6-phosphotransferase, EC 2.7.1.41
   2 H+ + 2 Glucose-1-phosphate ⇌ D-Glucose + D-glucose-1,6-biphosphate  (cytosol)
   Genes: 47715_._161_._peg_._2214 or 47715_._161_._peg_._2783

139. Maltodextrin glucosidase (maltohexaose)
   H2O + Maltohexaose ⇌ D-Glucose + Maltopentaose  (cytosol)
   Genes: 47715_._161_._peg_._2230 or 47715_._161_._peg_._818 or 47715_._161_._peg_._819

140. Maltodextrin glucosidase (maltotetraose)
   H2O + Maltotetraose ⇌ D-Glucose + Amylotriose  (cytosol)
   Genes: 47715_._161_._peg_._2230 or 47715_._161_._peg_._818 or 47715_._161_._peg_._819

141. D-glucose aldose-ketose-isomerase, EC 5.3.1.5
   D-Glucose ⇌ D-Fructose  (cytosol)
   Genes: 47715_._161_._peg_._1586

142. Maltodextrin glucosidase (maltoheptaose)
   H2O + Maltoheptaose ⇌ D-Glucose + Maltohexaose  (cytosol)
   Genes: 47715_._161_._peg_._2230 or 47715_._161_._peg_._818 or 47715_._161_._peg_._819

143. beta-glucosidase (methyl-alpha-D-glucoside), EC 3.2.1.21
   H2O + alpha-Methyl-D-glucoside ⇌ D-Glucose + Methanol  (cytosol)
   Genes: 47715_._161_._peg_._2875

144. beta-glucosidase, EC 3.2.1.21
   H2O + beta-Methylglucoside ⇌ D-Glucose + Methanol  (cytosol)
   Genes: 47715_._161_._peg_._2875

145. Gal-beta1->3GalNAc-beta1->4Gal-beta1->4Glc-beta1->1'Cer galactohydrolase, EC 3.2.1.23
   H2O + GA1 ⇌ Galactose + GA2  (cytosol)
   Genes: 47715_._161_._peg_._2176

146. rxn06752, EC 3.2.1.18
   H2O + GM2 ⇌ Neu5Ac + GA2  (cytosol)
   Genes: 47715_._161_._peg_._2875

147. rxn06394, EC 3.2.1.18
   Neu5Ac + LacCer ⇌ H2O + GM3  (cytosol)
   Genes: 47715_._161_._peg_._2875

148. rxn03467, EC 3.2.1.18
   H2O + GT1b ⇌ Neu5Ac + GD1b  (cytosol)
   Genes: 47715_._161_._peg_._2875

149. rxn06760, EC 3.2.1.18
   Neu5Ac + GM1 ⇌ H2O + GD1a  (cytosol)
   Genes: 47715_._161_._peg_._2875

150. rxn03185, EC 2.4.99.8
   CMP-N-acetylneuraminate + GD1a ⇌ CMP + H+ + GT1b  (cytosol)
   Genes: 47715_._161_._peg_._203

151. rxn06759, EC 2.4.99.8
   CMP-N-acetylneuraminate + GM1 ⇌ CMP + H+ + GD1b  (cytosol)
   Genes: 47715_._161_._peg_._203

152. ATP:nucleoside-phosphate phosphotransferase, EC 2.7.4.4
   ATP + Nucleoside phosphate ⇌ ADP + NDP  (cytosol)
   Genes: 47715_._161_._peg_._209